gapfilled_cpd15352_c0 (C-CoMP-STC/GEM-mit1002): Lipopolysaccharide biosynthesis
Organism: an organism or community that the file does not name
13 reactions and 13 genes.
The model file names no subsystems; reactions are grouped by the subsystem or pathway that their identifiers have in BiGG, VMH, KEGG or MetaCyc, so a group may be only a fragment of its pathway.

1. phosphoenolpyruvate:D-arabinose-5-phosphate C-(1-carboxyvinyl)transferase (phosphate-hydrolysing, 2-carboxy-2-oxoethyl-forming), EC 2.5.1.55, 4.1.2.16
   H2O + Phosphoenolpyruvate + D-Arabinose5-phosphate -> Phosphate + 3-Deoxy-D-manno-octulosonate8-phosphate  (cytosol)
   Genes: 1456

2. 3-Deoxy-D-manno-octulosonate-8-phosphate 8-phosphohydrolase, EC 3.1.3.45
   H2O + 3-Deoxy-D-manno-octulosonate8-phosphate -> Phosphate + KDO  (cytosol)
   Genes: 811

3. CTP:3-deoxy-D-manno-octulosonate cytidylyltransferase, EC 2.7.7.38
   CTP + KDO -> PPi + H+ + CMP-KDO  (cytosol)
   Genes: 1851

4. CMP-3-deoxy-D-manno-oct-2-ulosonate:(KDO)-lipid IVA 3-deoxy-D-manno-oct-2-ulosonate transferase, EC 2.4.99.13
   CMP-KDO + KDO-lipid IV(A) <-> CMP + H+ + kdo2-lipid iva  (cytosol)
   Genes: 378

5. Endotoxin Synthesis (lauroyl transferase), EC 2.3.1.-, 2.3.1.241
   kdo2-lipid iva + Dodecanoyl-ACP -> Lauroyl-KDO2-lipid IV(A) + ACP  (cytosol)
   Genes: 2781

6. CMP-3-deoxy-D-manno-oct-2-ulosonate:lipid IVA 3-deoxy-D-manno-oct-2-ulosonate transferase, EC 2.4.99.12
   CMP-KDO + Lipid IV(A) <-> CMP + H+ + KDO-lipid IV(A)  (cytosol)
   Genes: 378

7. ATP:(KDO)-lipid IVA 3-deoxy-alpha-D-manno-oct-2-ulopyranose 4-phosphotransferase, EC 2.7.1.166
   ATP + KDO-lipid IV(A) -> ADP + H+ + 4-O-Phospho-alpha-Kdo-(2->6)-lipid IVA  (cytosol)
   Genes: 55

8. (R)-3-Hydroxytetradecanoly-[acyl-carrier-protein]:UDP-N-acetyl-glucosamine 3-O-(3-hydroxytetradecanoyl)transferase, EC 2.3.1.129
   UDP-N-acetylglucosamine + H+ + HMA -> UDP-3-O-(beta-hydroxymyristoyl)-N-acetylglucosamine + ACP  (cytosol)
   Genes: 989 or 1665

9. UDP-3-O-[(3R)-3-hydroxymyristoyl]-N-acetylglucosamine amidohydrolase, EC 3.5.1.108
   H2O + UDP-3-O-(beta-hydroxymyristoyl)-N-acetylglucosamine <-> Acetate + UDP-3-O-(beta-hydroxymyristoyl)-D-glucosamine  (cytosol)
   Genes: 2916

10. (3R)-3-hydroxymyristoyl-[acyl-carrier protein]:UDP-3-O-[(3R)-3-hydroxymyristoyl]-alpha-D-glucosamine N-acetyltransferase, EC 2.3.1.191
   UDP-3-O-(beta-hydroxymyristoyl)-D-glucosamine + HMA -> UDP-2,3-bis(3-hydroxytetradecanoyl)glucosamine + ACP  (cytosol)
   Genes: 2613

11. UDP-2,3-bis(3-hydroxytetradecanoyl)glucosamine:2,3-bis-(3-hydroxytetradecanoyl)-alpha-D-glucosaminyl-1-phosphate 2,3-bis(3-hydroxytetradecanoyl)-glucosaminyltransferase, EC 2.4.1.182
   UDP-2,3-bis(3-hydroxytetradecanoyl)glucosamine + Lipid X <-> UDP + Lipid A disaccharide  (cytosol)
   Genes: 990

12. ATP:2,3,2',3'-tetrakis(3-hydroxytetradecanoyl)-D-glucosaminyl-beta-D-1,6-glucosaminyl-alpha-phosphate 4-O'-phosphotransferase, EC 2.7.1.130
   ATP + Lipid A disaccharide -> ADP + H+ + Lipid IV(A)  (cytosol)
   Genes: 1849

13. UDP-2,3-bis[(3R)-3-hydroxymyristoyl]-alpha-D-glucosamine 2,3-bis[(3R)-3-hydroxymyristoyl]-beta-D-glucosaminyl 1-phosphate phosphohydrolase, EC 3.6.1.54
   H2O + UDP-2,3-bis(3-hydroxytetradecanoyl)glucosamine -> 2 H+ + UMP + Lipid X  (cytosol)
   Genes: 2417